Fructose and mannose metabolism in Clostridium novyi NT
Subsystem of KBase model GCF_000014125.1, a genome-scale metabolic model of Clostridium novyi NT. It holds 6 reactions and 6 genes.
The model file names no subsystems; reactions are grouped by the subsystem or pathway that their identifiers have in BiGG, VMH, KEGG or MetaCyc, so a group may be only a fragment of its pathway.

reaction | equation | compartment | EC | gene rule | PMID
ATP:D-fructose-1-phosphate 6-phosphotransferase | ATP + D-fructose-1-phosphate <=> ADP + H+ + D-fructose-1,6-bisphosphate | cytosol | 2.7.1.56 | pfkB [NT01CX_RS09095] and pfkB [NT01CX_RS04225] | -
L-Fuculose-1-phosphate lactaldehyde-lyase | L-Fuculose1-phosphate <=> Glycerone-phosphate + L-Lactaldehyde | cytosol | 4.1.2.17 | NT01CX_RS08825 | -
D-Fructose 1-phosphate D-glyceraldehyde-3-phosphate-lyase | D-fructose-1-phosphate <=> Glycerone-phosphate + D-Glyceraldehyde | cytosol | 4.1.2.13 | fba [NT01CX_RS02540] | -
D-Mannose 6-phosphate 1,6-phosphomutase | D-mannose-6-phosphate <=> D-Mannose1-phosphate | cytosol | 5.4.2.8 | NT01CX_RS04475 and NT01CX_RS08190 | -
GTP:alpha-D-mannose-1-phosphate guanylyltransferase | GTP + D-Mannose1-phosphate <=> PPi + GDP-mannose | cytosol | 2.7.7.13 | NT01CX_RS08190 | -
GDP:D-mannose-1-phosphate guanylyltransferase | GDP + D-Mannose1-phosphate <=> Phosphate + GDP-mannose | cytosol | 2.7.7.22 | NT01CX_RS10630 | -